Carbon metabolism - Remersonia thermophila
KEGG pathway rthe01200
Organism: Remersonia thermophila (Eukaryotes > Fungi > Ascomycetes > Sordariomycetes)
The steps and any description are KEGG's general ones. This genome's genes are matched to them by orthology.
Class: Pathway map

## Pentose phosphate pathway (Pentose phosphate cycle) (module M00004, complete in this genome)
1. beta-D-Glucose 6-phosphate => D-Glucono-1,5-lactone 6-phosphate. beta-D-Glucose 6-phosphate + NADP+ <=> D-Glucono-1,5-lactone 6-phosphate + NADPH + H+ (R02736, EC 1.1.1.363, 1.1.1.49). Catalysed by glucose-6-phosphate 1-dehydrogenase: VTJ83DRAFT_501 (98126207). Alternatively: beta-D-Glucose 6-phosphate + NAD+ <=> D-Glucono-1,5-lactone 6-phosphate + NADH + H+ (R10907, EC 1.1.1.363). Catalysed by glucose-6-phosphate 1-dehydrogenase: VTJ83DRAFT_501.
2. D-Glucono-1,5-lactone 6-phosphate => 6-Phospho-D-gluconate. D-Glucono-1,5-lactone 6-phosphate + H2O <=> 6-Phospho-D-gluconate (R02035, EC 3.1.1.31). Catalysed by 6-phosphogluconolactonase: VTJ83DRAFT_1118 (98121886).
3. 6-Phospho-D-gluconate => D-Ribulose 5-phosphate. 6-Phospho-D-gluconate + NADP+ <=> D-Ribulose 5-phosphate + CO2 + NADPH + H+ (R01528, EC 1.1.1.44). Catalysed by 6-phosphogluconate dehydrogenase: VTJ83DRAFT_2190 (98123077). Alternatively: 6-Phospho-D-gluconate + NAD+ <=> D-Ribulose 5-phosphate + CO2 + NADH + H+ (R10221, EC 1.1.1.343). Catalysed by 6-phosphogluconate dehydrogenase: VTJ83DRAFT_2190.
4. D-Ribulose 5-phosphate <=> D-Xylulose 5-phosphate (R01529, EC 5.1.3.1). Catalysed by ribulose-phosphate 3-epimerase: VTJ83DRAFT_5951 (98127252).
5. From the product of step 3: D-Ribulose 5-phosphate <=> D-Ribose 5-phosphate. D-Ribose 5-phosphate <=> D-Ribulose 5-phosphate (R01056, EC 5.3.1.6). Catalysed by ribose 5-phosphate isomerase A: VTJ83DRAFT_5138 (98126349); ribose 5-phosphate isomerase B: VTJ83DRAFT_4365 (98125490).
6. D-Ribose 5-phosphate + D-Xylulose 5-phosphate <=> Sedoheptulose 7-phosphate + D-Glyceraldehyde 3-phosphate. Sedoheptulose 7-phosphate + D-Glyceraldehyde 3-phosphate <=> D-Ribose 5-phosphate + D-Xylulose 5-phosphate (R01641, EC 2.2.1.1). Catalysed by transketolase: VTJ83DRAFT_5640 (98126907).
7. Sedoheptulose 7-phosphate + D-Glyceraldehyde 3-phosphate <=> D-Erythrose 4-phosphate + D-Fructose 6-phosphate (R08575, EC 2.2.1.2). Catalysed by transaldolase: VTJ83DRAFT_1764 (98122603).
8. D-Erythrose 4-phosphate + D-Xylulose 5-phosphate <=> D-Fructose 6-phosphate + D-Glyceraldehyde 3-phosphate. D-Fructose 6-phosphate + D-Glyceraldehyde 3-phosphate <=> D-Erythrose 4-phosphate + D-Xylulose 5-phosphate (R01067, EC 2.2.1.1). Catalysed by transketolase: VTJ83DRAFT_5640.
9. D-Fructose 6-phosphate <=> alpha-D-Glucose 6-phosphate. alpha-D-Glucose 6-phosphate <=> D-Fructose 6-phosphate (R13199, EC 5.3.1.9). Catalysed by glucose-6-phosphate isomerase: VTJ83DRAFT_4388 (98125515).
10. alpha-D-Glucose 6-phosphate <=> beta-D-Glucose 6-phosphate (R02739, EC 5.3.1.9). Catalysed by glucose-6-phosphate isomerase: VTJ83DRAFT_4388.

## Glycolysis (Embden-Meyerhof pathway), glucose => pyruvate (module M00001, complete in this genome)
1. alpha-D-Glucose => alpha-D-Glucose 6-phosphate. ATP + alpha-D-Glucose <=> ADP + alpha-D-Glucose 6-phosphate (R01786, EC 2.7.1.1). Catalysed by hexokinase: VTJ83DRAFT_2408 (98123319), VTJ83DRAFT_3726 (98124780), VTJ83DRAFT_5499 (98126749).
2. alpha-D-Glucose 6-phosphate <=> D-Fructose 6-phosphate. Reaction R13199 (VTJ83DRAFT_4388), as in step 9 of module M00004.
3. D-Fructose 6-phosphate => D-Fructose 1,6-bisphosphate. ATP + D-Fructose 6-phosphate <=> ADP + D-Fructose 1,6-bisphosphate (R00756, EC 2.7.1.11). Catalysed by 6-phosphofructokinase 1: VTJ83DRAFT_3904 (98124978).
4. D-Fructose 1,6-bisphosphate <=> Glycerone phosphate + D-Glyceraldehyde 3-phosphate (R01068, EC 4.1.2.13). Catalysed by fructose-bisphosphate aldolase, class II: VTJ83DRAFT_4363 (98125488), VTJ83DRAFT_5282 (98126509).
5. Glycerone phosphate <=> D-Glyceraldehyde 3-phosphate. D-Glyceraldehyde 3-phosphate <=> Glycerone phosphate (R01015, EC 5.3.1.1). Catalysed by triosephosphate isomerase (TIM): VTJ83DRAFT_2488 (98123407).
6. D-Glyceraldehyde 3-phosphate <=> 3-Phospho-D-glyceroyl phosphate. D-Glyceraldehyde 3-phosphate + Orthophosphate + NAD+ <=> 3-Phospho-D-glyceroyl phosphate + NADH + H+ (R01061, EC 1.2.1.12). Catalysed by glyceraldehyde 3-phosphate dehydrogenase (phosphorylating): VTJ83DRAFT_6463 (98127821).
7. 3-Phospho-D-glyceroyl phosphate <=> 3-Phospho-D-glycerate. ATP + 3-Phospho-D-glycerate <=> ADP + 3-Phospho-D-glyceroyl phosphate (R01512, EC 2.7.2.3). Catalysed by phosphoglycerate kinase: VTJ83DRAFT_4621 (98125775).
8. 3-Phospho-D-glycerate <=> 2-Phospho-D-glycerate. 2-Phospho-D-glycerate <=> 3-Phospho-D-glycerate (R01518, EC 5.4.2.12). Catalysed by 2,3-bisphosphoglycerate-independent phosphoglycerate mutase: VTJ83DRAFT_3180 (98124174).
9. 2-Phospho-D-glycerate <=> Phosphoenolpyruvate. 2-Phospho-D-glycerate <=> Phosphoenolpyruvate + H2O (R00658, EC 4.2.1.11). Catalysed by enolase 1/2/3: VTJ83DRAFT_2298 (98123196).
10. Phosphoenolpyruvate => Pyruvate. ATP + Pyruvate <=> ADP + Phosphoenolpyruvate (R00200, EC 2.7.1.40). Catalysed by pyruvate kinase: VTJ83DRAFT_3281 (98124286).

## Citrate cycle (TCA cycle, Krebs cycle) (module M00009, complete in this genome)
1. Acetyl-CoA + Oxaloacetate <=> Citrate. Citrate + CoA <=> Acetyl-CoA + H2O + Oxaloacetate (R00351, EC 2.3.3.1). Catalysed by citrate synthase: VTJ83DRAFT_6745 (98128134).
2. Citrate => Isocitrate. Citrate <=> cis-Aconitate + H2O (R01325, EC 4.2.1.3). Catalysed by aconitate hydratase: VTJ83DRAFT_2969 (98123941). Then: Isocitrate <=> cis-Aconitate + H2O (R01900, EC 4.2.1.3). Catalysed by aconitate hydratase: VTJ83DRAFT_2969. Alternatively: Citrate <=> Isocitrate (R01324, EC 4.2.1.3). Catalysed by aconitate hydratase: VTJ83DRAFT_2969.
3. Isocitrate => 2-Oxoglutarate. Isocitrate + NADP+ <=> Oxalosuccinate + NADPH + H+ (R01899, EC 1.1.1.42). Catalysed by isocitrate dehydrogenase: VTJ83DRAFT_7430 (98128896). Then: Oxalosuccinate <=> 2-Oxoglutarate + CO2 (R00268, EC 1.1.1.42). Catalysed by isocitrate dehydrogenase: VTJ83DRAFT_7430. Alternatively: Isocitrate + NADP+ <=> 2-Oxoglutarate + CO2 + NADPH + H+ (R00267, EC 1.1.1.42). Catalysed by isocitrate dehydrogenase: VTJ83DRAFT_7430. Alternatively: Isocitrate + NAD+ <=> 2-Oxoglutarate + CO2 + NADH + H+ (R00709, EC 1.1.1.41). Catalysed by isocitrate dehydrogenase (NAD+): VTJ83DRAFT_4973 (98126165), VTJ83DRAFT_768 (98129091).
4. 2-Oxoglutarate + Enzyme N6-(lipoyl)lysine => [Dihydrolipoyllysine-residue succinyltransferase] S-succinyldihydrolipoyllysine. 2-Oxoglutarate + Thiamin diphosphate <=> 3-Carboxy-1-hydroxypropyl-ThPP + CO2 (R00621, EC 1.2.4.2). Catalysed by 2-oxoglutarate dehydrogenase E1 component: VTJ83DRAFT_6675 (98128056). Then: 3-Carboxy-1-hydroxypropyl-ThPP + Enzyme N6-(lipoyl)lysine <=> [Dihydrolipoyllysine-residue succinyltransferase] S-succinyldihydrolipoyllysine + Thiamin diphosphate (R03316, EC 1.2.4.2). Catalysed by 2-oxoglutarate dehydrogenase E1 component: VTJ83DRAFT_6675. Alternatively: 2-Oxoglutarate + Enzyme N6-(lipoyl)lysine <=> [Dihydrolipoyllysine-residue succinyltransferase] S-succinyldihydrolipoyllysine + CO2 (R01700, EC 1.2.4.2). Catalysed by 2-oxoglutarate dehydrogenase E1 component: VTJ83DRAFT_6675.
5. [Dihydrolipoyllysine-residue succinyltransferase] S-succinyldihydrolipoyllysine => Succinyl-CoA + Enzyme N6-(dihydrolipoyl)lysine. Succinyl-CoA + Enzyme N6-(dihydrolipoyl)lysine <=> CoA + [Dihydrolipoyllysine-residue succinyltransferase] S-succinyldihydrolipoyllysine (R02570, EC 2.3.1.61). Catalysed by 2-oxoglutarate dehydrogenase E2 component (dihydrolipoamide succinyltransferase): VTJ83DRAFT_3019 (98123998).
6. Enzyme N6-(dihydrolipoyl)lysine => Enzyme N6-(lipoyl)lysine. Enzyme N6-(dihydrolipoyl)lysine + NAD+ <=> Enzyme N6-(lipoyl)lysine + NADH + H+ (R07618, EC 1.8.1.4). Catalysed by dihydrolipoyl dehydrogenase: VTJ83DRAFT_2978 (98123951).
7. Succinyl-CoA <=> Succinate. GTP + Succinate + CoA <=> GDP + Orthophosphate + Succinyl-CoA (R00432, EC 6.2.1.4). Catalysed by succinyl-CoA synthetase alpha subunit: VTJ83DRAFT_3778 (98124837); succinyl-CoA synthetase beta subunit: VTJ83DRAFT_6589 (98127960). Alternatively: ITP + Succinate + CoA <=> IDP + Orthophosphate + Succinyl-CoA (R00727, EC 6.2.1.4). Catalysed by succinyl-CoA synthetase alpha subunit: VTJ83DRAFT_3778; succinyl-CoA synthetase beta subunit: VTJ83DRAFT_6589.
8. Succinate <=> Fumarate. Quinone + Succinate <=> Hydroquinone + Fumarate (R02164, EC 1.3.5.1). Catalysed by succinate dehydrogenase (ubiquinone) flavoprotein subunit: VTJ83DRAFT_468 (98125839); succinate dehydrogenase (ubiquinone) iron-sulfur subunit: VTJ83DRAFT_621 (98127540); succinate dehydrogenase (ubiquinone) cytochrome b560 subunit: VTJ83DRAFT_1860 (98122710); succinate dehydrogenase (ubiquinone) membrane anchor subunit: VTJ83DRAFT_380 (98124862).
9. Fumarate <=> (S)-Malate. (S)-Malate <=> Fumarate + H2O (R01082, EC 4.2.1.2). Catalysed by fumarate hydratase, class II: VTJ83DRAFT_1668 (98122496).
10. (S)-Malate <=> Oxaloacetate. (S)-Malate + NAD+ <=> Oxaloacetate + NADH + H+ (R00342, EC 1.1.1.37). Catalysed by malate dehydrogenase: VTJ83DRAFT_1233 (98122014), VTJ83DRAFT_5192 (98126409).

## Glyoxylate cycle (module M00012, complete in this genome)
1. Acetyl-CoA + Oxaloacetate <=> Citrate. Reaction R00351 (VTJ83DRAFT_6745), as in step 1 of module M00009.
2. Citrate => cis-Aconitate. Reaction R01325 (VTJ83DRAFT_2969), as in step 2 of module M00009.
3. cis-Aconitate => Isocitrate. Reaction R01900 (VTJ83DRAFT_2969), as in step 2 of module M00009.
4. Isocitrate => Glyoxylate. Isocitrate <=> Succinate + Glyoxylate (R00479, EC 4.1.3.1). Catalysed by isocitrate/methylisocitrate lyase: VTJ83DRAFT_1520 (98122333), VTJ83DRAFT_3564 (98124600).
5. Acetyl-CoA + Glyoxylate <=> (S)-Malate. (S)-Malate + CoA <=> Acetyl-CoA + H2O + Glyoxylate (R00472, EC 2.3.3.9). Catalysed by malate synthase: VTJ83DRAFT_1667 (98122495).
6. (S)-Malate <=> Oxaloacetate. Reaction R00342 (VTJ83DRAFT_1233, VTJ83DRAFT_5192), as in step 10 of module M00009.

## Glycine cleavage system (module M00621, complete in this genome)
1. Glycine + Lipoylprotein <=> [Protein]-S8-aminomethyldihydrolipoyllysine + CO2 (R03425, EC 1.4.4.2). Catalysed by glycine cleavage system P protein (glycine dehydrogenase): VTJ83DRAFT_1484 (98122292).
2. [Protein]-S8-aminomethyldihydrolipoyllysine + Tetrahydrofolate <=> Dihydrolipoylprotein + 5,10-Methylenetetrahydrofolate + Ammonia (R04125, EC 2.1.2.10). Catalysed by glycine cleavage system T protein (aminomethyltransferase): VTJ83DRAFT_2033 (98122903).
3. Dihydrolipoylprotein => Lipoylprotein. Dihydrolipoylprotein + NAD+ <=> Lipoylprotein + NADH + H+ (R03815, EC 1.8.1.4). Catalysed by dihydrolipoyl dehydrogenase: VTJ83DRAFT_2978.
4. From the substrate of step 2: Glycine + Tetrahydrofolate => Ammonia + 5,10-Methylenetetrahydrofolate. Glycine + Tetrahydrofolate + NAD+ <=> 5,10-Methylenetetrahydrofolate + Ammonia + CO2 + NADH + H+ (R01221, EC 1.4.1.27). Catalysed by glycine cleavage system P protein (glycine dehydrogenase): VTJ83DRAFT_1484; dihydrolipoyl dehydrogenase: VTJ83DRAFT_2978; glycine cleavage system T protein (aminomethyltransferase): VTJ83DRAFT_2033; glycine cleavage system H protein: VTJ83DRAFT_1866 (98122716).

## Serine biosynthesis, glycerate-3P => serine (module M00020, complete in this genome)
1. 3-Phospho-D-glycerate => 3-Phosphonooxypyruvate. 3-Phospho-D-glycerate + NAD+ <=> 3-Phosphonooxypyruvate + NADH + H+ (R01513, EC 1.1.1.95). Catalysed by D-3-phosphoglycerate dehydrogenase / 2-oxoglutarate reductase: VTJ83DRAFT_5414 (98126656), VTJ83DRAFT_5885 (98127178).
2. 3-Phosphonooxypyruvate => O-Phospho-L-serine. O-Phospho-L-serine + 2-Oxoglutarate <=> 3-Phosphonooxypyruvate + L-Glutamate (R04173, EC 2.6.1.52). Catalysed by phosphoserine aminotransferase: VTJ83DRAFT_5895 (98127189).
3. O-Phospho-L-serine => L-Serine. O-Phospho-L-serine + H2O <=> L-Serine + Orthophosphate (R00582, EC 3.1.3.3). Catalysed by phosphoserine phosphatase: VTJ83DRAFT_1637 (98122462).

## Reductive pentose phosphate cycle (Calvin cycle) (module M00165, partly present)
1. CO2 + D-Ribulose 1,5-bisphosphate => 3-Phospho-D-glycerate. Reaction R00024. No gene is listed for this step.
2. 3-Phospho-D-glycerate <=> 3-Phospho-D-glyceroyl phosphate. Reaction R01512 (VTJ83DRAFT_4621), as in step 7 of module M00001.
3. 3-Phospho-D-glyceroyl phosphate <=> D-Glyceraldehyde 3-phosphate. Reaction R01061 (VTJ83DRAFT_6463), as in step 6 of module M00001.
4. D-Glyceraldehyde 3-phosphate <=> Glycerone phosphate. Reaction R01015 (VTJ83DRAFT_2488), as in step 5 of module M00001.
5. D-Glyceraldehyde 3-phosphate + Glycerone phosphate <=> D-Fructose 1,6-bisphosphate. Reaction R01068 (VTJ83DRAFT_4363, VTJ83DRAFT_5282), as in step 4 of module M00001.
6. D-Fructose 1,6-bisphosphate => D-Fructose 6-phosphate. D-Fructose 1,6-bisphosphate + H2O <=> D-Fructose 6-phosphate + Orthophosphate (R00762, EC 3.1.3.11). Catalysed by fructose-1,6-bisphosphatase I: VTJ83DRAFT_5437 (98126681).
7. D-Fructose 6-phosphate + D-Glyceraldehyde 3-phosphate <=> D-Erythrose 4-phosphate + D-Xylulose 5-phosphate. Reaction R01067 (VTJ83DRAFT_5640), as in step 8 of module M00004.
8. D-Erythrose 4-phosphate + Glycerone phosphate => Sedoheptulose 1,7-bisphosphate. Sedoheptulose 1,7-bisphosphate <=> Glycerone phosphate + D-Erythrose 4-phosphate (R01829, EC 4.1.2.13). Catalysed by fructose-bisphosphate aldolase, class II: VTJ83DRAFT_4363, VTJ83DRAFT_5282.
9. From the product of step 7: D-Erythrose 4-phosphate + D-Fructose 6-phosphate <=> Sedoheptulose 7-phosphate + D-Glyceraldehyde 3-phosphate. Reaction R08575 (VTJ83DRAFT_1764), as in step 7 of module M00004.
10. From the product of step 8: Sedoheptulose 1,7-bisphosphate => Sedoheptulose 7-phosphate. Reaction R01845. No gene is listed for this step.
11. Sedoheptulose 7-phosphate + D-Glyceraldehyde 3-phosphate <=> D-Ribose 5-phosphate + D-Xylulose 5-phosphate. Reaction R01641 (VTJ83DRAFT_5640), as in step 6 of module M00004.
12. D-Ribose 5-phosphate <=> D-Ribulose 5-phosphate. Reaction R01056 (VTJ83DRAFT_5138, VTJ83DRAFT_4365), as in step 5 of module M00004.
13. From the product of step 11: D-Xylulose 5-phosphate <=> D-Ribulose 5-phosphate. Reaction R01529 (VTJ83DRAFT_5951), as in step 4 of module M00004.
14. D-Ribulose 5-phosphate => D-Ribulose 1,5-bisphosphate. Reaction R01523. No gene is listed for this step.

## Photorespiration (module M00532, partly present)
1. D-Ribulose 1,5-bisphosphate => 2-Phosphoglycolate + 3-Phospho-D-glycerate. Reaction R03140. No gene is listed for this step.
2. 2-Phosphoglycolate => Glycolate. Reaction R01334. No gene is listed for this step.
3. Glycolate + Oxygen => Glyoxylate + Hydrogen peroxide. Reaction R00475. No gene is listed for this step.
4. Hydrogen peroxide => Oxygen. 2 Hydrogen peroxide <=> Oxygen + 2 H2O (R00009, EC 1.11.1.6). Catalysed by catalase: VTJ83DRAFT_2755 (98123704), VTJ83DRAFT_955 (98129299).
5. From the product of step 3: Glyoxylate + L-Glutamate => 2-Oxoglutarate + Glycine. Glycine + 2-Oxoglutarate <=> Glyoxylate + L-Glutamate (R00372, EC 2.6.1.44). Catalysed by alanine-glyoxylate transaminase / serine-glyoxylate transaminase / serine-pyruvate transaminase: VTJ83DRAFT_6489 (98127849).
Alternative to step 5: Glyoxylate => Glycine. L-Alanine + Glyoxylate <=> Pyruvate + Glycine (R00369, EC 2.6.1.44). Catalysed by alanine-glyoxylate transaminase / serine-glyoxylate transaminase / serine-pyruvate transaminase: VTJ83DRAFT_6489.
6. Glycine => L-Serine. 5,10-Methylenetetrahydrofolate + Glycine + H2O <=> Tetrahydrofolate + L-Serine (R00945, EC 2.1.2.1). Catalysed by glycine hydroxymethyltransferase: VTJ83DRAFT_3202 (98124199), VTJ83DRAFT_7542 (98129020).
7. L-Serine + Glyoxylate <=> Hydroxypyruvate + Glycine (R00588, EC 2.6.1.45). Catalysed by alanine-glyoxylate transaminase / serine-glyoxylate transaminase / serine-pyruvate transaminase: VTJ83DRAFT_6489.
8. Hydroxypyruvate => D-Glycerate. Reaction R01388 or R01392. No gene is listed for this step.
9. D-Glycerate => 3-Phospho-D-glycerate. ATP + D-Glycerate <=> ADP + 3-Phospho-D-glycerate (R01514, EC 2.7.1.31). Catalysed by D-glycerate 3-kinase: VTJ83DRAFT_4182 (98125287).
10. From the product of step 7: Glycine => Ammonia. Reaction R01221 (VTJ83DRAFT_1484, VTJ83DRAFT_2978, VTJ83DRAFT_2033, VTJ83DRAFT_1866), as in step 4 of module M00621.

## Malonate semialdehyde pathway, propanoyl-CoA => acetyl-CoA (module M00013, partly present)
1. Propanoyl-CoA => Propenoyl-CoA. Reaction R04432 or R12356. No gene is listed for this step.
2. Propenoyl-CoA => 3-Hydroxypropionyl-CoA. 3-Hydroxypropionyl-CoA <=> Propenoyl-CoA + H2O (R03045, EC 4.2.1.17, 4.2.1.-). Catalysed by enoyl-CoA hydratase: VTJ83DRAFT_1192 (98121968); multifunctional beta-oxidation protein: VTJ83DRAFT_4181 (98125286).
3. 3-Hydroxypropionyl-CoA => 3-Hydroxypropanoate. 3-Hydroxypropanoate + CoA <=> 3-Hydroxypropionyl-CoA + H2O (R03158, EC 3.1.2.4). Catalysed by 3-hydroxyisobutyryl-CoA hydrolase: VTJ83DRAFT_3448 (98124471).
4. 3-Hydroxypropanoate => 3-Oxopropanoate. 3-Hydroxypropanoate + NAD+ <=> 3-Oxopropanoate + NADH + H+ (R01608, EC 1.1.1.59). Catalysed by 3-hydroxyisobutyrate/3-hydroxypropionate dehydrogenase: VTJ83DRAFT_4567 (98125714).
5. 3-Oxopropanoate => Acetyl-CoA. 3-Oxopropanoate + CoA + NAD+ <=> Acetyl-CoA + CO2 + NADH + H+ (R00705, EC 1.2.1.18, 1.2.1.27). Catalysed by malonate-semialdehyde dehydrogenase (acetylating) / methylmalonate-semialdehyde dehydrogenase: VTJ83DRAFT_585 (98127139). Alternatively: 3-Oxopropanoate + CoA + NADP+ <=> Acetyl-CoA + CO2 + NADPH + H+ (R00706, EC 1.2.1.18). Catalysed by malonate-semialdehyde dehydrogenase (acetylating) / methylmalonate-semialdehyde dehydrogenase: VTJ83DRAFT_585.

## C4-dicarboxylic acid cycle, phosphoenolpyruvate carboxykinase type (module M00170, partly present)
1. Phosphoenolpyruvate => Oxaloacetate. Reaction R00345. No gene is listed for this step.
2. Oxaloacetate <=> L-Aspartate. L-Aspartate + 2-Oxoglutarate <=> Oxaloacetate + L-Glutamate (R00355, EC 2.6.1.1). Catalysed by aspartate aminotransferase, cytoplasmic: VTJ83DRAFT_5128 (98126338); aspartate aminotransferase, mitochondrial: VTJ83DRAFT_6969 (98128382).
3. L-Aspartate <=> Oxaloacetate. Reaction R00355 (VTJ83DRAFT_5128, VTJ83DRAFT_6969), as in step 2 of module M00170.
4. Oxaloacetate => Phosphoenolpyruvate. ATP + Oxaloacetate <=> ADP + Phosphoenolpyruvate + CO2 (R00341, EC 4.1.1.49). Catalysed by phosphoenolpyruvate carboxykinase (ATP): VTJ83DRAFT_5395 (98126634).

## Further reactions
Crotonoyl-CoA <=> (S)-3-Hydroxybutanoyl-CoA. (S)-3-Hydroxybutanoyl-CoA <=> Crotonoyl-CoA + H2O (R03026, EC 4.2.1.17). Catalysed by enoyl-CoA hydratase: VTJ83DRAFT_1192.
Acetoacetyl-CoA <=> Acetyl-CoA. 2 Acetyl-CoA <=> CoA + Acetoacetyl-CoA (R00238, EC 2.3.1.9). Catalysed by acetyl-CoA C-acetyltransferase: VTJ83DRAFT_5057 (98126259), VTJ83DRAFT_617 (98127495).
Pyruvate => Oxaloacetate. ATP + Pyruvate + HCO3- <=> ADP + Orthophosphate + Oxaloacetate (R00344, EC 6.4.1.1). Catalysed by pyruvate carboxylase: VTJ83DRAFT_2449 (98123364).
Pyruvate <=> L-Alanine. L-Alanine + 2-Oxoglutarate <=> Pyruvate + L-Glutamate (R00258, EC 2.6.1.2). Catalysed by alanine transaminase: VTJ83DRAFT_7380 (98128840).
Acetate <=> Acetyl phosphate. ATP + Acetate <=> ADP + Acetyl phosphate (R00315, EC 2.7.2.1). Catalysed by acetate kinase: VTJ83DRAFT_2043 (98122914).
Acetate => Acetyl-CoA. ATP + Acetate + CoA <=> AMP + Diphosphate + Acetyl-CoA (R00235, EC 6.2.1.1). Catalysed by acetyl-CoA synthetase: VTJ83DRAFT_6621 (98127997).
Glycerone => Glycerone phosphate. ATP + Glycerone <=> ADP + Glycerone phosphate (R01011, EC 2.7.1.29). Catalysed by triose/dihydroxyacetone kinase / FAD-AMP lyase (cyclizing): VTJ83DRAFT_3449 (98124472), VTJ83DRAFT_4364 (98125489).
(S)-Malate <=> Pyruvate + CO2. (S)-Malate + NADP+ <=> Pyruvate + CO2 + NADPH + H+ (R00216, EC 1.1.1.40). Catalysed by malate dehydrogenase (oxaloacetate-decarboxylating)(NADP+): VTJ83DRAFT_3528 (98124560).
O-Acetyl-L-serine + Hydrogen sulfide => L-Cysteine. O-Acetyl-L-serine + Hydrogen sulfide <=> L-Cysteine + Acetate (R00897, EC 2.5.1.47). Catalysed by cysteine synthase: VTJ83DRAFT_1182 (98121957), VTJ83DRAFT_2247 (98123140); O-acetylhomoserine/O-acetylserine sulfhydrylase: VTJ83DRAFT_6740 (98128129).
D-Ribose 5-phosphate <=> 5-Phospho-alpha-D-ribose 1-diphosphate. ATP + D-Ribose 5-phosphate <=> AMP + 5-Phospho-alpha-D-ribose 1-diphosphate (R01049, EC 2.7.6.1). Catalysed by ribose-phosphate pyrophosphokinase: VTJ83DRAFT_4423 (98125555), VTJ83DRAFT_4829 (98126005), VTJ83DRAFT_5688 (98126959), VTJ83DRAFT_6567 (98127936).
2-Methylcitrate => (Z)-But-2-ene-1,2,3-tricarboxylate. 2-Methylcitrate <=> (Z)-But-2-ene-1,2,3-tricarboxylate + H2O (R04424, EC 4.2.1.79). Catalysed by 2-methylcitrate dehydratase: VTJ83DRAFT_1739 (98122575).
Pyruvate => Acetyl-CoA. Pyruvate + CoA + NAD+ <=> Acetyl-CoA + CO2 + NADH + H+ (R00209, EC 1.2.1.104). Catalysed by pyruvate dehydrogenase E1 component subunit alpha: VTJ83DRAFT_1164 (98121937); pyruvate dehydrogenase E1 component subunit beta: VTJ83DRAFT_3683 (98124732); dihydrolipoyl dehydrogenase: VTJ83DRAFT_2978; pyruvate dehydrogenase E2 component (dihydrolipoyllysine-residue acetyltransferase): VTJ83DRAFT_5171 (98126386).
(S)-3-Hydroxybutanoyl-CoA <=> Acetoacetyl-CoA. (S)-3-Hydroxybutanoyl-CoA + NADP+ <=> Acetoacetyl-CoA + NADPH + H+ (R01976, EC 1.1.1.157). Catalysed by 3-hydroxybutyryl-CoA dehydrogenase: VTJ83DRAFT_5843 (98127132).
2-Oxoglutarate => Succinyl-CoA. 2-Oxoglutarate + CoA + NAD+ <=> Succinyl-CoA + CO2 + NADH + H+ (R08549, EC 1.2.1.105). Catalysed by 2-oxoglutarate dehydrogenase E1 component: VTJ83DRAFT_6675; dihydrolipoyl dehydrogenase: VTJ83DRAFT_2978; 2-oxoglutarate dehydrogenase E2 component (dihydrolipoamide succinyltransferase): VTJ83DRAFT_3019.
alpha-D-Glucose 6-phosphate <=> beta-D-Fructose 6-phosphate (R02740, EC 5.3.1.9). Catalysed by glucose-6-phosphate isomerase: VTJ83DRAFT_4388.
L-Serine => Ammonia + Pyruvate. L-Serine <=> Pyruvate + Ammonia (R00220, EC 4.3.1.17, 4.3.1.19). Catalysed by threonine dehydratase: VTJ83DRAFT_3022 (98124002), VTJ83DRAFT_7247 (98128692); L-serine/L-threonine ammonia-lyase: VTJ83DRAFT_3462 (98124487).
Formate => CO2. Formate + NAD+ <=> H+ + CO2 + NADH (R00519, EC 1.17.1.9). Catalysed by formate dehydrogenase: VTJ83DRAFT_3418 (98124438).
D-Gluconic acid => 6-Phospho-D-gluconate. ATP + D-Gluconic acid <=> ADP + 6-Phospho-D-gluconate (R01737, EC 2.7.1.12). Catalysed by gluconokinase: VTJ83DRAFT_2006 (98122873).
Formaldehyde => Formate. S-Formylglutathione + H2O <=> Formate + Glutathione (R00527, EC 3.1.2.12). Catalysed by S-formylglutathione hydrolase: VTJ83DRAFT_1246 (98122028).
Formaldehyde => Formate. S-(Hydroxymethyl)glutathione + NAD+ <=> S-Formylglutathione + NADH + H+ (R06983, EC 1.1.1.284). Catalysed by S-(hydroxymethyl)glutathione dehydrogenase / alcohol dehydrogenase: VTJ83DRAFT_7291 (98128741).
Formamide => Formate + Ammonia. Formamide + H2O <=> Formate + Ammonia (R00524, EC 3.5.1.49). Catalysed by formamidase: VTJ83DRAFT_2942 (98123912).

## Modules complete in this genome
Serine biosynthesis, glycerate-3P => serine (M00020)
Citrate cycle, first carbon oxidation, oxaloacetate => 2-oxoglutarate (M00010)
Citrate cycle, second carbon oxidation, 2-oxoglutarate => oxaloacetate (M00011)
Glyoxylate cycle (M00012)
Glycolysis, core module involving three-carbon compounds (M00002)
Pentose phosphate pathway (Pentose phosphate cycle) (M00004)
PRPP biosynthesis, ribose-5P => PRPP (M00005)
Pentose phosphate pathway, oxidative phase, glucose-6P => ribulose-5P (M00006)
Glycolysis (Embden-Meyerhof pathway), glucose => pyruvate (M00001)
Pentose phosphate pathway, non-oxidative phase, fructose-6P => ribose-5P (M00007)
Citrate cycle (TCA cycle, Krebs cycle) (M00009)
Glycine cleavage system (M00621)
Pyruvate oxidation, pyruvate => acetyl-CoA (M00307)
